partial TCA cycle (obligate autotrophs) in an organism or community that the file does not name
Subsystem of output_pathwaytools_ec042 (PaulineGHG/aucomana), a genome-scale metabolic model of an organism or community that the file does not name. It holds 8 reactions and 13 genes.

- (S)-malate <-> H2O + fumarate in the cytosol. fumarate hydratase class I, anaerobic, encoded by (EC042_1779) or (EC042_0749) or (EC042_1780) or (EC042_4487).
- an electron-transfer quinone + succinate <-> an electron-transfer quinol + fumarate in the cytosol. fumarate reductase, encoded by (EC042_4629) or (EC042_4630).
- an electron-transfer quinone + (S)-malate <-> an electron-transfer quinol + oxaloacetate in the cytosol. malate:quinone oxidoreductase, encoded by EC042_2451.
- acetyl-CoA + H2O + oxaloacetate -> citrate + coenzyme A + H+ in the cytosol. citrate synthase, encoded by EC042_0737.
- citrate <-> cis-aconitate + H2O in the cytosol. aconitate hydratase 1 (citrate hydro-lyase 1), encoded by (EC042_0790) or (EC042_1401) or (EC042_0117).
- cis-aconitate + H2O <-> D-threo-isocitrate in the cytosol. cis-aconitate hydratase, encoded by (EC042_0790) or (EC042_1401) or (EC042_0117).
- D-threo-isocitrate + NADP+ <-> 2-oxoglutarate + CO2 + NADPH in the cytosol. isocitrate dehydrogenase [NADP], encoded by EC042_1207.
- phosphoenolpyruvate + hydrogencarbonate -> phosphate + oxaloacetate in the cytosol. phosphoenolpyruvate carboxylase, encoded by EC042_4331.

Genes: EC042_0790, EC042_1401, EC042_0117, EC042_0737, EC042_1779, EC042_0749, EC042_1780, EC042_4487, EC042_1207, EC042_2451, EC042_4331, EC042_4629, EC042_4630